One subsystem of Gut microbiome atlas model msp_0977, a genome-scale metabolic model of Flavonifractor sp. 2789STDY5834895 & sp. 2789STDY5834937 /  [Clostridium] sp. 2789STDY5608878 (metagenomic species pangenome msp_0977): 12 reactions.
The model file names no subsystems; reactions are grouped by the subsystem or pathway that their identifiers have in BiGG, VMH, KEGG or MetaCyc, so a group may be only a fragment of its pathway.

1. beta-D-Glucoside glucohydrolase, EC 3.2.1.21
   H2O + CELB -> 2 beta-D-Glucose  (cytosol)

2. 1,4-beta-D-Glucan glucohydrolase, EC 3.2.1.74, 3.2.1.21
   H2O + CELB -> 2 D-Glucose  (cytosol)

3. Amylomaltase (maltotriose), EC 2.4.1.25
   Maltose + Amylotriose <-> D-Glucose + Maltotetraose  (cytosol)

4. Amylomaltase (maltotetraose), EC 2.4.1.25
   Maltose + Maltotetraose <-> D-Glucose + Maltopentaose  (cytosol)

5. Amylomaltase (maltopentaose), EC 2.4.1.25
   Maltose + Maltopentaose <-> D-Glucose + Maltohexaose  (cytosol)

6. beta-D-Glucose 1-phosphate 1,6-phosphomutase, EC 5.4.2.6
   beta-D-Glucose 1-phosphate <-> beta-D-Glucose 6-phosphate  (cytosol)

7. 1,4-alpha-D-Glucan:orthophosphate alpha-D-glucosyltransferase, EC 2.4.1.1
   Phosphate + H+ + Starch <-> Glucose-1-phosphate + Amylose  (cytosol)

8. ATP:alpha-D-glucose-1-phosphate adenyltransferase, EC 2.7.7.27
   ATP + Glucose-1-phosphate <-> PPi + ADPglucose  (cytosol)

9. Cyclomaltodextrin dextrin-hydrolase (decyclizing), EC 3.2.1.54
   H2O + Cyclomaltodextrin -> Maltodextrin  (cytosol)

10. D-Glucoside glucohydrolase, EC 3.2.1.21
   H2O + D-Glucoside -> D-Glucose + ROH  (cytosol)

11. 1,4-alpha-D-Glucan maltohydrolase, EC 3.2.1.2
   Starch -> 4 D-Glucose + Maltose  (cytosol)

12. alpha-D-Glucoside glucohydrolase, EC 3.2.1.20
   H2O + Maltose -> 2 D-Glucose  (cytosol)

Subsystem: Starch and sucrose metabolism